Serotonin and melatonin biosynthesis in Homo sapiens
Subsystem of blankName (saracardoso/Metabolic_Models), a genome-scale metabolic model of Homo sapiens. It holds 13 reactions and 29 genes.

- O2 + tetrahydrobiopterin + tryptophan → 4alpha-hydroxytetrahydrobiopterin + 5-hydroxy-L-tryptophan in the cytosol. MAR04537 (EC 1.14.16.4), encoded by TPH1 or TPH2.
- 5-hydroxy-L-tryptophan + H+ → CO2 + serotonin in the cytosol. MAR04545 (EC 4.1.1.28), encoded by DDC. PMID 11513473.
- acetyl-CoA + serotonin → CoA + H+ + N-acetyl-serotonin in the cytosol. MAR04546 (EC 2.3.1.87), encoded by AANAT.
- N-acetyl-serotonin + SAM → H+ + melatonin + SAH in the cytosol. MAR04547 (EC 2.1.1.4), encoded by ASMT.
- melatonin + O2 → formyl-N-acetyl-5-methoxykynurenamine in the cytosol. MAR04550 (EC 1.13.11.52), encoded by IDO1 or IDO2. PMID 12044950, 12044950. Closed in the default model.
- hydroxide + melatonin → melatonin radical in the cytosol. MAR04552, no gene assigned. PMID 12044950. Closed in the default model.
- H2O + O2 + serotonin → 5-hydroxyindoleacetaldehyde + H+ + H2O2 + NH3 in the cytosol. MAR04558 (EC 1.4.3.4), encoded by MAOB or MAOA.
- 5-hydroxyindoleacetaldehyde + H2O + NAD+ → 5-hydroxyindoleacetate + 2 H+ + NADH in the cytosol. MAR04559 (EC 1.2.1.3), encoded by ALDH3A2 or ALDH2 or ALDH1B1 or ALDH9A1 or ALDH7A1. PMID 8155713, 8605195.
- 5-hydroxyindoleacetaldehyde + H2O + O2 → 5-hydroxyindoleacetate + H+ + H2O2 in the cytosol. MAR04560 (EC 1.2.3.1), encoded by AOX1. PMID 11569919, 16143537. Closed in the default model.
- 5-hydroxyindoleacetaldehyde + H+ + NADPH ⇌ 5-hydroxytryptophol + NADP+ in the cytosol. MAR04561 (EC 1.1.1.1), encoded by ADHFE1 or ADH6 or ADH1A or ADH7 or ADH1B or ADH5 or ADH4 or ADH1C. PMID 10336614, 10336614, 10336614.
- 5-hydroxytryptophol + SAM → 5-methoxytryptophol + H+ + SAH in the cytosol. MAR04563 (EC 2.1.1.6), encoded by COMT or LRRC51 or TOMT. PMID 7743212, 11821057.
- 6-hydroxymelatonin + H+ → hydroxide + melatonin in the cytosol. MAR04548 (EC 1.14.14.1), encoded by CYP1B1 or CYP1A1 or CYP1A2. PMID 12044950. Closed in the default model.
- cyclic-3-hydroxymelatonin + H2O → hydroxide + melatonin radical in the cytosol. MAR04553, no gene assigned. PMID 12044950. Closed in the default model.